Porphyrin and chlorophyll metabolism in Porphyromonas gingivalis
Subsystem of 837.83 (emmamglass/PATHGENN), a genome-scale metabolic model of Porphyromonas gingivalis. It holds 35 reactions and 37 genes.
The model file names no subsystems; reactions are grouped by the subsystem or pathway that their identifiers have in BiGG, VMH, KEGG or MetaCyc, so a group may be only a fragment of its pathway.
Identifiers like pgi:PG_0702 are KEGG genes, often of other species, which seem to stand in for this genome's matching genes.

1. CobT, EC 2.4.2.21
   Nicotinate ribonucleotide + Dimethylbenzimidazole <-> Niacin + H+ + alpha-Ribazole 5'-phosphate  (cytosol)
   Genes: pgi:PG_0702

2. alpha-ribazole 5-phosphate phosphatase, EC 3.1.3.73
   alpha-Ribazole 5'-phosphate + H2O -> alpha-Ribazole + Phosphate  (cytosol)
   Genes: pgi:PG_0704 or pgi:PG_2026 or cth:Cthe_3153

3. Cobs, EC 2.7.8.26
   alpha-Ribazole + Adenosylcobinamide-GDP <-> H+ + GMP + Calomide  (cytosol)
   Genes: pgi:PG_0703

4. Atp:Cob(I)Alamin Co-Beta-Adenosyltransferase, EC 2.5.1.17
   Cbl + ATP <-> Calomide + Triphosphate  (cytosol)
   Genes: pgt:PGTDC60_1091 or pgi:PG_1162

5. ATP:cobinamide Cobeta-adenosyltransferase, EC 2.5.1.17
   Cobinamide + ATP <-> Triphosphate + Adenosyl cobinamide  (cytosol)
   Genes: pgt:PGTDC60_1091 or pgi:PG_1162

6. ATP:cob(I)yrinic acid-a,c-diamide Cobeta-adenosyltransferase, EC 2.5.1.17
   Cob(I)yrinate diamide + ATP <-> Adenosyl cobyrinate diamide + Triphosphate  (cytosol)
   Genes: pgt:PGTDC60_1091 or pgi:PG_1162

7. adenosylcobyric acid synthase (glutamine-hydrolysing), EC 6.3.5.10
   4 H2O + 4 ATP + 4 L-Glutamine + Adenosyl cobyrinate diamide <-> Adenosylcobyric acid + 4 ADP + 4 Phosphate + 4 L-Glutamate + 4 H+  (cytosol)
   Genes: pgn:PGN_1260

8. Cobyrinate:L-Glutamine Amido-Ligase (Adp-Forming), EC 6.3.5.11
   Cobyrinate + 2 H2O + 2 ATP + 2 L-Glutamine <-> 2 ADP + 2 Phosphate + 2 L-Glutamate + 2 H+ + Cob(II)yrinate diamide  (cytosol)
   Genes: pgi:PG_1163

9. rxn06887, EC 6.3.5.9
   Hydrogenobyrinate + 2 H2O + 2 ATP + 2 L-Glutamine <-> 2 ADP + 2 Phosphate + 2 L-Glutamate + 2 H+ + Hydrogenobyrinate diamide  (cytosol)
   Genes: pgi:PG_1163

10. Hydrogenobyrinic-Acid-A,C-Diamide:Cobalt Cobalt-Ligase (Adp-Forming), EC 6.6.1.2
   Co2+ + Hydrogenobyrinate diamide + H2O + ATP <-> Cob(II)yrinate diamide + ADP + Phosphate + 5 H+  (cytosol)
   Genes: pgi:PG_1553

11. Adenosylcobinamide-Phosphate Synthase, EC 6.3.1.10
   Adenosylcobyric acid + ATP + (R)-1-Aminopropan-2-yl phosphate <-> Adenosyl cobinamide phosphate + ADP + Phosphate + H+  (cytosol)
   Genes: pgi:PG_1159

12. rxn04413, EC 2.7.1.156
   GTP + Adenosyl cobinamide <-> GDP + H+ + Adenosyl cobinamide phosphate  (cytosol)
   Genes: pgi:PG_0701

13. Adenosyl cobinamide phosphate guanyltransferase, EC 2.7.7.62
   GTP + Adenosyl cobinamide phosphate <-> Adenosylcobinamide-GDP + PPi  (cytosol)
   Genes: pgi:PG_0701

14. Adenosyl cobinamide kinase, EC 2.7.1.156
   Adenosyl cobinamide + ATP <-> Adenosyl cobinamide phosphate + ADP + H+  (cytosol)
   Genes: pgi:PG_0701

15. adenosylcobyric acid:(R)-1-aminopropan-2-ol ligase (ADP-forming), EC 6.3.1.10
   1-Aminopropan-2-ol + ATP + Adenosylcobyric acid <-> ADP + Phosphate + H+ + Adenosyl cobinamide  (cytosol)
   Genes: pgi:PG_1159

16. adenosylcobinamide amidohydrolase, EC 3.5.1.90
   1-Aminopropan-2-ol + Adenosylcobyric acid <-> H2O + Adenosyl cobinamide  (cytosol)
   Genes: pcag:NCTC12856_00133

17. L-threonine-O-3-phosphate carboxy-lyase, EC 4.1.1.81
   L-Threonine phosphate + H+ -> (R)-1-Aminopropan-2-yl phosphate + CO2  (cytosol)
   Genes: pgi:PG_0012 or pgi:PG_1160

18. Coproporphyrinogen-Iii:S-Adenosyl-L-Methionine Oxidoreductase(Decarboxylating), EC 1.3.98.3, 1.3.99.22
   CoproporphyrinogenIII + 2 S-Adenosyl-L-methionine <-> ProtoporphyrinogenIX + 2 5'-Deoxyadenosine + 2 CO2 + 2 L-Methionine  (cytosol)
   Genes: chy:CHY_0411 or buy:D8S85_13420 or pet:PEIBARAKI_5567

19. Protoporphyrinogen Oxidase (Ppox), EC 1.3.3.4
   3 O2 + 2 ProtoporphyrinogenIX <-> 6 H2O + 2 Protoporphyrin  (cytosol)
   Genes: pgi:PG_2159

20. Magnesium-protoporphyrin IX chelatase, EC 6.6.1.1
   Mg + Protoporphyrin + H2O + ATP <-> Mg-protoporphyrin IX + ADP + Phosphate + 3 H+  (cytosol)
   Genes: mka:MK0192 or hlm:DV707_02860 or naj:B1756_11035 or paut:Pdca_14000

21. FCLT, EC 4.99.1.1
   Protoporphyrin + Fe2+ <-> Heme + 2 H+  (cytosol)
   Genes: pgi:PG_0127

22. S-Adenosyl-L-methionine:precorrin-3B C17-methyltransferase, EC 2.1.1.131
   Precorrin 3B + S-Adenosyl-L-methionine <-> Precorrin 4 + S-Adenosyl-homocysteine + 2 H+  (cytosol)
   Genes: mas:Mahau_1236

23. S-adenosyl-L-methionine:precorrin-4 C11 methyltransferase, EC 2.1.1.133
   Precorrin 4 + S-Adenosyl-L-methionine <-> Precorrin 5 + S-Adenosyl-homocysteine + H+  (cytosol)
   Genes: mana:MAMMFC1_04004

24. Precorrin-4 C11-Methyltransferase, EC 2.1.1.133
   Cobalt-precorrin 4 + S-Adenosyl-L-methionine <-> Cobalt-precorrin 5 + S-Adenosyl-homocysteine  (cytosol)
   Genes: mana:MAMMFC1_04004

25. precorrin-3B C17-methyltransferase, EC 2.1.1.131
   Cobalt-precorrin 3 + S-Adenosyl-L-methionine <-> Cobalt-precorrin 4 + S-Adenosyl-homocysteine + H+  (cytosol)
   Genes: mas:Mahau_1236

26. S-Adenosyl-L-Methionine:Cobalt-Precorrin-5B (C1)-Methyltransferase, EC 2.1.1.195
   Cobalt-precorrin 5B + S-Adenosyl-L-methionine <-> Cobalt-precorrin 6 + S-Adenosyl-homocysteine + H+  (cytosol)
   Genes: fpra:CG447_11805 or pgi:PG_0210 or fpa:FPR_29210 or pth:PTH_0951

27. S-Adenosyl-L-Methionine:1-Precorrin-6Y C5,15-Methyltransferase (C-12-Decarboxylating), EC 2.1.1.132
   Precorrin 6B + 2 S-Adenosyl-L-methionine <-> Precorrin 8 + CO2 + 2 S-Adenosyl-homocysteine + 2 H+  (cytosol)
   Genes: pgi:PG_0212

28. S-Adenosyl-L-methionine:precorrin-4 C20-methyltransferase, EC 2.1.1.130
   Precorrin 2 + S-Adenosyl-L-methionine <-> Precorrin 3A + S-Adenosyl-homocysteine + H+  (cytosol)
   Genes: pgi:PG_0480

29. S-adenosyl-L-methionine:cobalt-factor-II C20-methyltransferase, EC 2.1.1.151
   S-Adenosyl-L-methionine + Cobalt-precorrin 2 <-> Cobalt-factor III + S-Adenosyl-homocysteine + H+  (cytosol)
   Genes: pgi:PG_0480

30. Uroporphyrinogen Methyltransferase, EC 2.1.1.107
   2 S-Adenosyl-L-methionine + UroporphyrinogenIII <-> 2 S-Adenosyl-homocysteine + H+ + Precorrin 2  (cytosol)
   Genes: cfi:Celf_1266

31. S-Adenosyl-L-methionine:uroporphyrin-III C-methyltransferase, EC 1.3.1.76
   NAD + Precorrin 2 <-> NADH + 2 H+ + Sirohydrochlorin  (cytosol)
   Genes: cfi:Celf_1266

32. Anaerobic Cobalt Chelatase, EC 4.99.1.3
   Sirohydrochlorin + Co2+ <-> Cobalt-precorrin 2 + 2 H+  (cytosol)
   Genes: pgi:PG_0669

33. Sirohydrochlorin Ferrochelatase, EC 4.99.1.4
   Sirohydrochlorin + Fe2+ <-> Siroheme + 2 H+  (cytosol)
   Genes: cfi:Celf_1266

34. Hydroxymethylbilane hydro-lyase(cyclizing), EC 4.2.1.75
   Hydroxymethylbilane <-> UroporphyrinogenIII + H2O  (cytosol)
   Genes: pgi:PG_0202 or ial:IALB_0540

35. Ferroxidase, Iron Ii:Oxygen Oxidoreductase, EC 1.16.3.1
   4 Fe2+ + O2 + 4 H+ <-> 4 fe3 + 2 H2O  (cytosol)
   Genes: mik:FOE78_15645